One carbon pool by folate in Lacticaseibacillus casei DSM 20011 = JCM 1134 = ATCC 393
Subsystem of Lactobacillus casei DSM 20011 = JCM 1134 (Tjmoutinho/Lactobacillus), a genome-scale metabolic model of Lacticaseibacillus casei DSM 20011 = JCM 1134 = ATCC 393. It holds 11 reactions and 7 genes.
The model file names no subsystems; reactions are grouped by the subsystem or pathway that their identifiers have in BiGG, VMH, KEGG or MetaCyc, so a group may be only a fragment of its pathway.

- NADP + 5-Methyltetrahydrofolate <-> NADPH + H+ + 5-10-Methylenetetrahydrofolate in the cytosol. 5-methyltetrahydrofolate:NADP+ oxidoreductase (EC 1.5.1.20), encoded by 1423732_._4_._peg_._1714.
- NADP + 5-10-Methylenetetrahydrofolate <-> NADPH + 5-10-Methenyltetrahydrofolate in the cytosol. 5,10-methylenetetrahydrofolate:NADP+ oxidoreductase (EC 1.5.1.5), encoded by 1423732_._4_._peg_._939 and 1423732_._4_._peg_._939.
- H2O + 5-10-Methenyltetrahydrofolate <-> H+ + 10-Formyltetrahydrofolate in the cytosol. 5,10-Methenyltetrahydrofolate 5-hydrolase(decyclizing) (EC 3.5.4.9), encoded by 1423732_._4_._peg_._53 or (1423732_._4_._peg_._939 and 1423732_._4_._peg_._939).
- ATP + Formate + Tetrahydrofolate <-> ADP + Phosphate + 10-Formyltetrahydrofolate in the cytosol. Formate:tetrahydrofolate ligase (ADP-forming) (EC 6.3.4.3), encoded by 1423732_._4_._peg_._53.
- 2 H+ + Tetrahydrofolate + N-Formyl-GAR <-> H2O + 5-10-Methenyltetrahydrofolate + GAR in the cytosol. rxn03005 (EC 2.1.2.2), encoded by 1423732_._4_._peg_._2321.
- H2O + 5-10-Methenyltetrahydrofolate <-> H+ + 5-Formyltetrahydrofolate in the cytosol. S-Aminomethyldihydrolipoylprotein:(6S)-tetrahydrofolate aminomethyltransferase (ammonia-forming) (EC 2.1.2.10), encoded by 1423732_._4_._peg_._2321.
- L-Glutamate + 5-Formyltetrahydrofolate <-> H+ + Tetrahydrofolate + N-Formyl-L-glutamate in the cytosol. 5-Formyltetrahydrofolate:L-glutamate N-formiminotransferase (EC 2.1.2.5), encoded by 1423732_._4_._peg_._925.
- NADP + Tetrahydrofolate <-> NADPH + H+ + Dihydrofolate in the cytosol. 5,6,7,8-Tetrahydrofolate:NADP+ oxidoreductase (EC 1.5.1.3), encoded by 1423732_._4_._peg_._128.
- NADP + Dihydrofolate <-> NADPH + H+ + Folate in the cytosol. Dihydrofolate:NADP+ oxidoreductase (EC 1.5.1.3), encoded by 1423732_._4_._peg_._128.
- ATP + 5-Formyltetrahydrofolate -> ADP + Phosphate + 5-10-Methenyltetrahydrofolate in the cytosol. 5-Formyltetrahydrofolate cyclo-ligase (ADP-forming) (EC 6.3.3.2), encoded by 1423732_._4_._peg_._1832.
- NAD + 5-Methyltetrahydrofolate <-> NADH + H+ + 5-10-Methylenetetrahydrofolate in the cytosol. 5-methyltetrahydrofolate:NAD+ oxidoreductase (EC 1.5.1.20), encoded by 1423732_._4_._peg_._1714.

Genes: 1423732_._4_._peg_._1714, 1423732_._4_._peg_._939, 1423732_._4_._peg_._925, 1423732_._4_._peg_._53, 1423732_._4_._peg_._1832, 1423732_._4_._peg_._2321, 1423732_._4_._peg_._128